Pyrimidine synthesis in Escherichia coli KTE88
Subsystem of AGORA2 Escherichia coli KTE88, a genome-scale metabolic model of Escherichia coli KTE88, version 2.01. It holds 23 reactions and 21 genes.

- 2 ATP + L-glutamine + H2O + Bicarbonate => 2 ADP + Carbamoyl phosphate + L-glutamate + 2 H+ + phosphate in the cytosol. Carbamoyl-Phosphate Synthase (Glutamine-Hydrolysing) (EC 6.3.5.5), encoded by 1169366.3.4534_4.peg or 1169366.3.4535_1.peg.
- L-aspartate + Carbamoyl phosphate => N-Carbamoyl-L-aspartate + H+ + phosphate in the cytosol. aspartate carbamoyltransferase (EC 2.1.3.2), encoded by 1169366.3.4270_5.peg.
- (S)-dihydroorotate + H2O <=> N-Carbamoyl-L-aspartate + H+ in the cytosol. Dihydroorotase (EC 3.5.2.3), encoded by 1169366.3.923_6.peg.
- ATP + L-glutamine + H2O + UTP => ADP + CTP + L-glutamate + 2 H+ + phosphate in the cytosol. CTP Synthase (Glutamine) (EC 6.3.4.2), encoded by 1169366.3.2659_19.peg.
- (S)-dihydroorotate + Ubiquinone-8 => Orotate + Ubiquinol-8 in the cytosol. dihydoorotic acid dehydrogenase (quinone8) (EC 1.3.5.2), encoded by 1169366.3.797_7.peg.
- Orotate + 5-Phospho-alpha-D-ribose 1-diphosphate => Orotidine 5-phosphate + Diphosphate in the cytosol. Orotidine-5-phosphate pyrophosphate phosphoribosyltransferase (EC 2.4.2.10), encoded by 1169366.3.3621_13.peg.
- H+ + Orotidine 5-phosphate => CO2 + UMP in the cytosol. Orotidine-5-Phosphate Decarboxylase (EC 4.1.1.23), encoded by 1169366.3.1153_14.peg.
- (S)-dihydroorotate + Menaquinone 8 => Menaquinol 8 + Orotate in the cytosol. dihydroorotic acid (menaquinone-8) (EC 1.3.5.2), encoded by 1169366.3.797_7.peg.
- ATP + Uridine => ADP + H+ + UMP in the cytosol. Uridine Kinase (ATP:Uridine) (EC 2.7.1.213, 2.7.1.48), encoded by WGS_RS13720 or WP_001295424.1 or (WP_001350149.1 or WGS_RS10290).
- Cytidine + dCTP => CMP + dCDP + H+ in the cytosol. cytidine kinase (dCTP:Cytidine) (EC 2.7.1.48), encoded by WGS_RS13720 or (WGS_RS10290 or WP_001350149.1).
- Cytidine + dUTP => CMP + dUDP + H+ in the cytosol. cytidine kinase (dUTP:Cytidine) (EC 2.7.1.48), encoded by WGS_RS13720 or (WP_001350149.1 or WGS_RS10290).
- Cytidine + dATP => CMP + dADP + H+ in the cytosol. cytidine kinase (dATP:Cytidine) (EC 2.7.1.48), encoded by WGS_RS13720 or (WP_001350149.1 or WGS_RS10290).
- Cytidine + dGTP => CMP + dGDP + H+ in the cytosol. cytidine kinase (dGTP:Cytidine) (EC 2.7.1.48), encoded by WGS_RS13720 or (WP_001350149.1 or WGS_RS10290).
- Cytidine + dTTP => CMP + dTDP + H+ in the cytosol. cytidine kinase (dTTP:Cytidine) (EC 2.7.1.48), encoded by WGS_RS13720 or (WP_001350149.1 or WGS_RS10290).
- GTP + Uridine => GDP + H+ + UMP in the cytosol. uridine kinase (GTP:Uridine) (EC 2.7.1.48), encoded by WGS_RS13720 or WP_001295424.1 or (WP_001350149.1 or WGS_RS10290).
- ITP(3-) + Uridine => H+ + IDP(3-) + UMP in the cytosol. uridine kinase (ITP:Uridine) (EC 2.7.1.48), encoded by WGS_RS13720 or WP_001295424.1 or (WGS_RS10290 or WP_001350149.1).
- Uridine + UTP => H+ + UDP + UMP in the cytosol. uridine kinase (UTP:Uridine) (EC 2.7.1.48), encoded by WGS_RS13720 or (WP_001350149.1 or WGS_RS10290).
- dCTP + Uridine => dCDP + H+ + UMP in the cytosol. uridine kinase (dCTP:Uridine) (EC 2.7.1.48), encoded by WGS_RS13720 or (WGS_RS10290 or WP_001350149.1).
- dUTP + Uridine => dUDP + H+ + UMP in the cytosol. uridine kinase (dUTP:Uridine) (EC 2.7.1.48), encoded by WGS_RS13720 or (WGS_RS10290 or WP_001350149.1).
- dATP + Uridine => dADP + H+ + UMP in the cytosol. uridine kinase (dATP:Uridine) (EC 2.7.1.48), encoded by WGS_RS13720 or (WGS_RS10290 or WP_001350149.1).
- dGTP + Uridine => dGDP + H+ + UMP in the cytosol. uridine kinase (dGTP:Uridine) (EC 2.7.1.48), encoded by WGS_RS13720 or (WP_001350149.1 or WGS_RS10290).
- dTTP + Uridine => dTDP + H+ + UMP in the cytosol. uridine kinase (dTTP:Uridine) (EC 2.7.1.48), encoded by WGS_RS13720 or (WP_001350149.1 or WGS_RS10290).
- alpha-D-Ribose 5-phosphate + uracil <=> H2O + Pseudouridine 5-phosphate in the cytosol. yUMP synthetase (EC 4.2.1.70), encoded by (WGS_RS08160 and WGS_RS12520) or ((WGS_RS11345 or WP_000079112.1) and WGS_RS18230 and WGS_RS17585 and WGS_RS13175 and WGS_RS18475 and WGS_RS01260).